superpathway of chorismate metabolism in Sphingomonas sp. Leaf34
Subsystem of Sphingomonas sp. Leaf34 (dtriadis/ModelSEEDpy), a genome-scale metabolic model of Sphingomonas sp. Leaf34. It holds 4 reactions and 3 genes.
The model file names no subsystems; reactions are grouped by the subsystem or pathway that their identifiers have in BiGG, VMH, KEGG or MetaCyc, so a group may be only a fragment of its pathway.

- S-Adenosyl-L-methionine + 2-Octaprenyl-3-methyl-5-hydroxy-6-methoxy-1,4-benzoquinol ⇌ S-Adenosyl-homocysteine + H+ + Ubiquinol-8 in the cytosol. 5-demethylubiquinone-8 methyltransferase (EC 2.1.1.64), encoded by ASF00_RS16970.
- S-Adenosyl-L-methionine + 2-Octaprenyl-6-methoxy-1,4-benzoquinol ⇌ S-Adenosyl-homocysteine + H+ + 2-Octaprenyl3-methyl-6-methoxy- 1,4-benzoquinol in the cytosol. 2-Octaprenyl-6-methoxy-benzoquinol methylase (EC 2.1.1.201), encoded by ASF00_RS13110.
- H2O + GTP → Formate + H+ + 7,8-Dihydroneopterin 3'-triphosphate in the cytosol. GTP 7,8-8,9-dihydrolase (EC 3.5.4.16), encoded by ASF00_RS11795.
- 1-4-Dihydroxy-2-naphthoate + Farnesylfarnesylgeraniol → CO2 + PPi + 2-Demethylmenaquinol 8 in the cytosol. 1,4-dihydroxy-2-naphthoate octaprenyltransferase (EC 2.5.1.74), no gene assigned.